One subsystem of Path2Models BMID000000140947, a genome-scale metabolic model of Francisella tularensis subsp. mediasiatica (strain FSC147): 1 reaction and 1 gene.
The model assigns no subsystems; reactions are grouped by the KEGG pathway of their KEGG reaction, so a group may be only a fragment of its pathway. Arrows are two-way because the pipeline did not curate directions.

1. (1S,2R)-1-C-(indol-3-yl)glycerol 3-phosphate D-glyceraldehyde-3-phosphate-lyase, EC 4.1.2.8, 4.2.1.20
   indole + D-glyceraldehyde 3-phosphate <=> (1S,2R)-1-C-(indol-3-yl)glycerol 3-phosphate(2-)  (intracellular)
   Genes: FTM_0058

Subsystem: Benzoxazinoid biosynthesis